Bacillus_subtilis_subsp._subtilis_str._168_SEED_model (yw595/SEED), a genome-scale metabolic model of Bacillus subtilis subsp. subtilis str. 168: subsystems with one or two reactions
The model file names no subsystems; reactions are grouped by the subsystem or pathway that their identifiers have in BiGG, VMH, KEGG or MetaCyc, so a group may be only a fragment of its pathway.

Sulfur metabolism
1. L-Homocysteine hydrogen-sulfide-lyase (deaminating), EC 4.4.1.2
   H2O + Homocysteine → NH3 + 2-Oxobutyrate + H2S  (cytosol)
   Genes: mccB
2. hydrogen-sulfide:NADP+ oxidoreductase, EC 1.8.2.2
   3 NADPH + 4 H+ + Sulfite → 3 H2O + 3 NADP + H2S  (cytosol)
   Genes: cysJ and cysI

Pantothenate and CoA biosynthesis
1. 2-Acetolactate pyruvate-lyase (carboxylating), EC 4.1.3.18
   2 Pyruvate + H+ → CO2 + ALCTT  (cytosol)
   Genes: (peg.3608) or (peg.2834 and ilvH)

dipicolinate biosynthesis
1. Dipicolinate synthase
   NAD + Dihydrodipicolinate ⇌ NADH + H+ + Dipicolinate  (cytosol)
   Genes: peg.1676 and peg.1677

superpathway of branched chain amino acid biosynthesis
1. ketol-acid reductoisomerase (2-Acetolactate), EC 1.1.1.86
   NADPH + H+ + 2-Aceto-2-hydroxybutanoate ⇌ NADP + 2,3-Dihydroxy-3-methylvalerate  (cytosol)
   Genes: peg.2832

Inositol phosphate metabolism
1. 5-Dehydro-2-deoxy-D-glyconate-6-phosphate, EC 4.1.2.29
   DKHP ⇌ Glycerone-phosphate + 3-Oxopropanoate  (cytosol)
   Genes: fbaBpeg.3972
2. 2,4,6/3,5-Pentahydroxycyclohexanone hydro-lyase, EC 4.2.1.44
   2-Inosose → H2O + DKDI  (cytosol)
   Genes: peg.3977

L-isoleucine degradation I
1. (S)-3-methyl-2-oxopentanoate:NAD+ 2-oxidoreductase, EC 1.2.1.25
   NAD + CoA + 3MOP ⇌ NADH + CO2 + 2-Methylbutyryl-CoA  (cytosol)
   Genes: bkdAA and bkdAB and bkdB and lpdV

L-valine degradation I
1. 3-Methyl-2-oxobutanoate:NAD+ oxidoreductase, EC 1.2.1.25
   NAD + CoA + 3-Methyl-2-oxobutanoate ⇌ NADH + CO2 + Isobutyryl-CoA  (cytosol)
   Genes: peg.240
2. 2-Methylpropanoyl-CoA:(acceptor) 2,3-oxidoreductase, EC 1.3.99.3
   FAD + Isobutyryl-CoA ⇌ FADH2 + Methacrylyl-CoA  (cytosol)
   Genes: X15

superpathway of cytosolic glycolysis (plants), pyruvate dehydrogenase and TCA cycle
1. 2-Oxogluterate dehydrogenase, EC 1.8.1.4
   NAD + CoA + 2-Oxoglutarate ⇌ NADH + CO2 + Succinyl-CoA  (cytosol)
   Genes: peg.2417

Synthesis and degradation of ketone bodies
1. (S)-3-Hydroxy-3-methylglutaryl-CoA acetoacetate-lyase, EC 4.1.3.4
   HMG-CoA ⇌ Acetyl-CoA + Acetoacetate  (cytosol)
   Genes: peg.2569

beta-Alanine metabolism
1. 3-Oxopropanoate:NAD+ oxidoreductase (decarboxylating,, EC 1.2.1.18
   NAD + CoA + 3-Oxopropanoate ⇌ NADH + CO2 + Acetyl-CoA  (cytosol)
   Genes: X13
2. L-Aspartate 1-carboxy-lyase, EC 4.1.1.15
   L-Aspartate + H+ → CO2 + beta-Alanine  (cytosol)
   Genes: peg.2245

Ubiquinone and other terpenoid-quinone biosynthesis
1. L-Tyrosine:2-oxoglutarate aminotransferase, EC 2.6.1.1, 2.6.1.9
   2-Oxoglutarate + L-Tyrosine ⇌ L-Glutamate + p-hydroxyphenylpyruvate  (cytosol)
   Genes: (aroJ) or (X27)
2. rxn11156, EC 1.6.5.2
   NADH + H+ + mql7 → NAD + Menaquinol  (cytosol)
   Genes: (peg.183) or (ndhpeg.1230) or (peg.3216) or (peg.3226)

4-deoxy-L-threo-hex-4-enopyranuronate degradation
1. rxn11039, EC 5.3.1.17
   5-keto-4-deoxyuronate ⇌ 2,5-diketo-3-deoxygluconate  (cytosol)
   Genes: peg.2218

heterolactic fermentation
1. rxn11040, EC 1.1.1.343, 1.1.1.44
   NAD + 6-Phospho-D-gluconate → NADH + CO2 + D-Ribulose5-phosphate  (cytosol)
   Genes: (peg.4014) or (peg.2575)

acetoin degradation
1. Acetoin dehydrogenase, EC 2.3.1.190
   NAD + CoA + ACTN ⇌ NADH + Acetyl-CoA + H+ + Acetaldehyde  (cytosol)
   Genes: peg.806 and peg.807 and peg.808 and peg.809

Butanoate metabolism
1. (R,R)-Butane-2,3-diol:NAD+ oxidoreductase, EC 1.1.1.4
   NAD + BDOH ⇌ NADH + H+ + ACTN  (cytosol)
   Genes: X3

Taurine and hypotaurine metabolism
1. Acetyl-CoA:orthophosphate acetyltransferase, EC 2.3.1.8
   Phosphate + Acetyl-CoA + H+ ⇌ CoA + Acetylphosphate  (cytosol)
   Genes: peg.3772
2. ATP:acetate phosphotransferase, EC 2.7.2.15
   ATP + Acetate + H+ ⇌ ADP + Acetylphosphate  (cytosol)
   Genes: peg.2950

ATP biosynthesis
1. ATP synthase (four protons for one ATP), EC 3.6.3.14, 7.1.2.2
   ADP [cytosol] + Phosphate [cytosol] + 4 H+ [extracellular] ⇌ H2O [cytosol] + ATP [cytosol] + 3 H+ [cytosol]
   Genes: peg.3690 and peg.3694 and peg.3687 and peg.3688 and peg.3693 and peg.3692 and peg.3689 and peg.3691 and peg.3695

Streptomycin biosynthesis
1. ATP:D-glucose 6-phosphotransferase, EC 2.7.1.2
   ATP + D-Glucose ⇌ ADP + D-glucose-6-phosphate  (cytosol)
   Genes: (peg.2489) or (peg.2489)
2. myo-Inositol:NAD+ 2-oxidoreductase, EC 1.1.1.18
   NAD + L-Inositol ⇌ NADH + H+ + 2-Inosose  (cytosol)
   Genes: peg.3975

superpathway of purine nucleotides de novo biosynthesis II
1. glycinamide ribonucleotide transformylase, EC 2.1.2.-
   ATP + Formate + GAR → ADP + Phosphate + H+ + N-Formyl-GAR  (cytosol)
   Genes: peg.224

Carbon fixation in photosynthetic organisms
1. D-Fructose 6-phosphate:D-glyceraldehyde-3-phosphate glycolaldehyde, EC 2.2.1.1
   D-fructose-6-phosphate + Glyceraldehyde3-phosphate ⇌ D-Xylulose5-phosphate + D-Erythrose4-phosphate  (cytosol)
   Genes: peg.1793

pentose phosphate pathway (oxidative branch) I
1. D-Glucose-6-phosphate:NADP+ 1-oxoreductase, EC 1.1.1.363, 1.1.1.49
   NADP + D-glucose-6-phosphate ⇌ NADPH + H+ + 6-phospho-D-glucono-1-5-lactone  (cytosol)
   Genes: zwf

(aminomethyl)phosphonate degradation
1. Pyrophosphate phosphohydrolase, EC 3.6.1.1
   H2O + PPi → 2 Phosphate + 2 H+  (cytosol)
   Genes: peg.3503
2. Pyrophosphate phosphohydrolase, EC 3.6.1.1
   H2O + PPi → 2 Phosphate + 2 H+  (cytosol)
   Genes: peg.3503

glycerol degradation I
1. glycerol transport in/out via diffusion reversible
   Glycerol [cytosol] ⇌ Glycerol [extracellular]
   Genes: peg.928

1,3-propanediol biosynthesis (engineered)
1. D-glucose transport in via proton symport
   D-Glucose [extracellular] + H+ [extracellular] ⇌ D-Glucose [cytosol] + H+ [cytosol]
   Genes: (glcU) or (glcP)

Glycerolipid metabolism
1. ATP:glycerol 3-phosphotransferase, EC 2.7.1.30
   ATP + Glycerol ⇌ ADP + Glycerol-3-phosphate  (cytosol)
   Genes: peg.929

Glycerophospholipid metabolism
1. sn-Glycerol-3-phosphate:(acceptor) 2-oxidoreductase, EC 1.1.99.5
   FAD + Glycerol-3-phosphate ⇌ Glycerone-phosphate + FADH2  (cytosol)
   Genes: peg.930

Glyoxylate and dicarboxylate metabolism
1. Oxalate carboxy-lyase, EC 4.1.1.2
   H+ + Oxalate → CO2 + Formate  (cytosol)
   Genes: (oxdC) or (oxdD)

Porphyrin and chlorophyll metabolism
1. rxn05120, EC 2.5.1.-
   Heme ⇌ hemeO  (cytosol)
   Genes: peg.1490
2. rxn05121
   hemeO ⇌ hemeA  (cytosol)
   Genes: peg.1489

Glutathione metabolism
1. Isocitrate:NADP+ oxidoreductase (decarboxylating), EC 1.1.1.42
   NADP + Isocitrate → NADPH + CO2 + 2-Oxoglutarate  (cytosol)
   Genes: icd

D-Alanine metabolism
1. L-Alanine racemase, EC 5.1.1.1
   L-Alanine ⇌ D-Alanine  (cytosol)
   Genes: alr

L-lysine biosynthesis I
1. L-Aspartate-4-semialdehyde hydro-lyase (adding pyruvate and, EC 4.2.1.52
   Pyruvate + L-Aspartate4-semialdehyde → 2 H2O + H+ + Dihydrodipicolinate  (cytosol)
   Genes: peg.1680

L-malate degradation I
1. malolactic enzyme, EC 4.1.1.101
   H+ + L-Malate → CO2 + L-Lactate  (cytosol)
   Genes: mleA

Pyruvate metabolism
1. (S)-Malate:NADP+ oxidoreductase(oxaloacetate-decarboxylating), EC 1.1.1.39
   NAD + L-Malate → NADH + CO2 + Pyruvate  (cytosol)
   Genes: (peg.2991) or (peg.3712maeA) or (mleA)
2. (S)-Malate:NADP+ oxidoreductase(oxaloacetate-decarboxylating), EC 1.1.1.39
   NADP + L-Malate → NADPH + CO2 + Pyruvate  (cytosol)
   Genes: peg.2925

Phenylalanine metabolism
1. L-Phenylalanine:2-oxoglutarate aminotransferase, EC 2.6.1.1, 2.6.1.9
   2-Oxoglutarate + L-Phenylalanine ⇌ L-Glutamate + Phenylpyruvate  (cytosol)
   Genes: (aroJ) or (X27)

pyruvate fermentation to acetate and lactate I
1. pyruvate:NAD+ 2-oxidoreductase (CoA-acetylating), EC 1.2.4.1
   NAD + CoA + Pyruvate ⇌ NADH + CO2 + Acetyl-CoA  (cytosol)
   Genes: peg.1460 and peg.1461 and peg.1462 and peg.1463

S-adenosyl-L-methionine cycle I
1. S-(5-deoxy-D-ribos-5-yl)-L-homocysteine homocysteine-lyase, EC 4.4.1.21
   S-Ribosylhomocysteine ⇌ Homocysteine + 4-5-dihydroxy-2-3-pentanedione  (cytosol)
   Genes: luxS

Carbon fixation pathways in prokaryotes
1. Succinate:(acceptor) oxidoreductase, EC 1.3.99.1
   FAD + Succinate ⇌ Fumarate + FADH2  (cytosol)
   Genes: peg.2847 and peg.2846 and peg.2848